Glycerophospholipid metabolism in Lysinibacillus fusiformis RB 21
Subsystem of EMBL GEMs Lysinibacillus fusiformis RB 21, a genome-scale metabolic model of Lysinibacillus fusiformis RB 21. It holds 88 reactions and 12 genes.
The model file names no subsystems; reactions are grouped by the subsystem or pathway that their identifiers have in BiGG, VMH, KEGG or MetaCyc, so a group may be only a fragment of its pathway.

reaction | equation | compartment | EC | gene rule | PMID
Acyl-(acyl carrier protein):phosphate acyltransferase (C12:0) | Dodecanoyl-ACP (n-C12:0ACP) + H+ + Phosphate => Acyl carrier protein + Dodecanoly-phosphate (n-C12:0) | cytosol | - | plsX [WP_036123928_1] | -
Acyl-phosphate:glycerol-3-phosphate acyltransferase (C12:0) | Dodecanoly-phosphate (n-C12:0) + Glycerol 3-phosphate => 1-dodecanoyl-sn-glycerol 3-phosphate + H+ + Phosphate | cytosol | - | plsY [WP_025116311_1] or HR49_RS21830 [WP_036122687_1] | -
1-tetradecanoyl-sn-glycerol 3-phosphate O-acyltransferase (n-C12:0) | 1-dodecanoyl-sn-glycerol 3-phosphate + Dodecanoyl-ACP (n-C12:0ACP) => Acyl carrier protein + 1,2-didodecanoyl-sn-glycerol 3-phosphate | cytosol | 2.3.1.51 | - | -
CDP-diacylglycerol synthetase (n-C12:0) | CTP + H+ + 1,2-didodecanoyl-sn-glycerol 3-phosphate => CDP-1,2-didodecanoylglycerol + Diphosphate | cytosol | 2.7.7.41 | HR49_RS06350 [WP_036119558_1] | -
Phosphatidylserine syntase (n-C12:0) | CDP-1,2-didodecanoylglycerol + L-Serine => CMP + H+ + Phosphatidylserine (didodecanoyl, n-C12:0) | cytosol | 2.7.8.8 | pssA [WP_008180930_1] | -
Phosphatidylserine decarboxylase (n-C12:0) | H+ + Phosphatidylserine (didodecanoyl, n-C12:0) => CO2 + Phosphatidylethanolamine (didodecanoyl, n-C12:0) | cytosol | 4.1.1.65 | - | -
Phosphatidate phosphatase (n-C12:0) | H2O + 1,2-didodecanoyl-sn-glycerol 3-phosphate => 1,2-Diacyl-sn-glycerol (didodecanoyl, n-C12:0) + Phosphate | cytosol | - | - | -
Diacylglycerol kinase (n-C12:0) | 1,2-Diacyl-sn-glycerol (didodecanoyl, n-C12:0) + ATP => ADP + H+ + 1,2-didodecanoyl-sn-glycerol 3-phosphate | cytosol | - | HR49_RS03485 [WP_036120668_1] | -
Acyl-(acyl carrier protein):phosphate acyltransferase (C14:0) | H+ + Myristoyl-ACP (n-C14:0ACP) + Phosphate => Acyl carrier protein + Tetradecanoyl-phosphate (n-C14:0) | cytosol | - | plsX [WP_036123928_1] | -
Acyl-phosphate:glycerol-3-phosphate acyltransferase (C14:0) | Glycerol 3-phosphate + Tetradecanoyl-phosphate (n-C14:0) => 1-tetradecanoyl-sn-glycerol 3-phosphate + H+ + Phosphate | cytosol | - | plsY [WP_025116311_1] or HR49_RS21830 [WP_036122687_1] | -
1-tetradecanoyl-sn-glycerol 3-phosphate O-acyltransferase (n-C14:0) | 1-tetradecanoyl-sn-glycerol 3-phosphate + Myristoyl-ACP (n-C14:0ACP) => Acyl carrier protein + 1,2-ditetradecanoyl-sn-glycerol 3-phosphate | cytosol | 2.3.1.51 | - | -
CDP-diacylglycerol synthetase (n-C14:0) | CTP + H+ + 1,2-ditetradecanoyl-sn-glycerol 3-phosphate => CDP-1,2-ditetradecanoylglycerol + Diphosphate | cytosol | 2.7.7.41 | HR49_RS06350 [WP_036119558_1] | -
Phosphatidylserine syntase (n-C14:0) | CDP-1,2-ditetradecanoylglycerol + L-Serine => CMP + H+ + Phosphatidylserine (ditetradecanoyl, n-C14:0) | cytosol | - | pssA [WP_008180930_1] | -
Phosphatidylserine decarboxylase (n-C14:0) | H+ + Phosphatidylserine (ditetradecanoyl, n-C14:0) => CO2 + Phosphatidylethanolamine (ditetradecanoyl, n-C14:0) | cytosol | - | - | -
Phosphatidate phosphatase (n-C14:0) | H2O + 1,2-ditetradecanoyl-sn-glycerol 3-phosphate => 1,2-Diacyl-sn-glycerol (ditetradecanoyl, n-C14:0) + Phosphate | cytosol | - | - | -
Diacylglycerol kinase (n-C14:0) | 1,2-Diacyl-sn-glycerol (ditetradecanoyl, n-C14:0) + ATP => ADP + H+ + 1,2-ditetradecanoyl-sn-glycerol 3-phosphate | cytosol | - | HR49_RS03485 [WP_036120668_1] | -
Acyl-(acyl carrier protein):phosphate acyltransferase (C14:1) | H+ + Phosphate + Cis-tetradec-7-enoyl-[acyl-carrier protein] (n-C14:1) => Acyl carrier protein + Tetradecanoyl-phosphate (n-C14:1) | cytosol | - | plsX [WP_036123928_1] | -
Acylphosphatase (C14:1) | H2O + Tetradecanoyl-phosphate (n-C14:1) => 2 H+ + Phosphate + Tetradecenoate (n-C14:1) | cytosol | - | - | -
2-acyl-glycerophospho-ethanolamine acyltransferase (n-C14:1) | 2-Acyl-sn-glycero-3-phosphoethanolamine (n-C14:1) + ATP + Tetradecenoate (n-C14:1) => AMP + Phosphatidylethanolamine (ditetradec-7-enoyl, n-C14:1) + Diphosphate | cytosol | - | - | -
Acyl-(acyl carrier protein):phosphate acyltransferase (C16:0) | H+ + Palmitoyl-ACP (n-C16:0ACP) + Phosphate => Acyl carrier protein + Hexadecanoyl-phosphate (n-C16:0) | cytosol | - | plsX [WP_036123928_1] | -
Acyl-phosphate:glycerol-3-phosphate acyltransferase (C16:0) | Glycerol 3-phosphate + Hexadecanoyl-phosphate (n-C16:0) => 1-hexadecanoyl-sn-glycerol 3-phosphate + H+ + Phosphate | cytosol | - | plsY [WP_025116311_1] or HR49_RS21830 [WP_036122687_1] | -
1-hexadecanoyl-sn-glycerol 3-phosphate O-acyltransferase (n-C16:0) | 1-hexadecanoyl-sn-glycerol 3-phosphate + Palmitoyl-ACP (n-C16:0ACP) => Acyl carrier protein + 1,2-dihexadecanoyl-sn-glycerol 3-phosphate | cytosol | 2.3.1.51 | - | -
CDP-diacylglycerol synthetase (n-C16:0) | CTP + H+ + 1,2-dihexadecanoyl-sn-glycerol 3-phosphate => CDP-1,2-dihexadecanoylglycerol + Diphosphate | cytosol | 2.7.7.41 | HR49_RS06350 [WP_036119558_1] | -
Phosphatidylserine syntase (n-C16:0) | CDP-1,2-dihexadecanoylglycerol + L-Serine => CMP + H+ + Phosphatidylserine (dihexadecanoyl, n-C16:0) | cytosol | 2.7.8.8 | pssA [WP_008180930_1] | -
Phosphatidylserine decarboxylase (n-C16:0) | H+ + Phosphatidylserine (dihexadecanoyl, n-C16:0) => CO2 + Phosphatidylethanolamine (dihexadecanoyl, n-C16:0) | cytosol | 4.1.1.65 | - | -
Phosphatidate phosphatase (n-C16:0) | H2O + 1,2-dihexadecanoyl-sn-glycerol 3-phosphate => 1,2-Diacyl-sn-glycerol (dihexadecanoyl, n-C16:0) + Phosphate | cytosol | 3.1.3.4 | - | -
Diacylglycerol kinase (n-C16:0) | 1,2-Diacyl-sn-glycerol (dihexadecanoyl, n-C16:0) + ATP => ADP + H+ + 1,2-dihexadecanoyl-sn-glycerol 3-phosphate | cytosol | 2.7.1.107 | HR49_RS03485 [WP_036120668_1] | -
Acyl-(acyl carrier protein):phosphate acyltransferase (C16:1) | H+ + Cis-hexadec-9-enoyl-[acyl-carrier protein] (n-C16:1) + Phosphate => Acyl carrier protein + Hexadecanoyl-phosphate (n-C16:1) | cytosol | - | plsX [WP_036123928_1] | -
Acyl-phosphate:glycerol-3-phosphate acyltransferase (C16:1) | Glycerol 3-phosphate + Hexadecanoyl-phosphate (n-C16:1) => 1-hexadec-9-enoyl-sn-glycerol 3-phosphate + H+ + Phosphate | cytosol | - | plsY [WP_025116311_1] or HR49_RS21830 [WP_036122687_1] | -
1-hexadec-7-enoyl-sn-glycerol 3-phosphate O-acyltransferase (n-C16:1) | 1-hexadec-9-enoyl-sn-glycerol 3-phosphate + Cis-hexadec-9-enoyl-[acyl-carrier protein] (n-C16:1) => Acyl carrier protein + 1,2-dihexadec-9-enoyl-sn-glycerol 3-phosphate | cytosol | 2.3.1.51 | - | -
CDP-diacylglycerol synthetase (n-C16:1) | CTP + H+ + 1,2-dihexadec-9-enoyl-sn-glycerol 3-phosphate => CDP-1,2-dihexadec-9-enoylglycerol + Diphosphate | cytosol | 2.7.7.41 | HR49_RS06350 [WP_036119558_1] | -
Phosphatidylglycerol synthase (n-C16:1) | CDP-1,2-dihexadec-9-enoylglycerol + Glycerol 3-phosphate => CMP + H+ + Phosphatidylglycerophosphate (dihexadec-9-enoyl, n-C16:1) | cytosol | 2.7.8.5 | - | -
Phosphatidylserine syntase (n-C16:1) | CDP-1,2-dihexadec-9-enoylglycerol + L-Serine => CMP + H+ + Phosphatidylserine (dihexadec-9-enoyl, n-C16:1) | cytosol | 2.7.8.8 | pssA [WP_008180930_1] | -
Phosphatidylserine decarboxylase (n-C16:1) | H+ + Phosphatidylserine (dihexadec-9-enoyl, n-C16:1) => CO2 + Phosphatidylethanolamine (dihexadec-9enoyl, n-C16:1) | cytosol | 4.1.1.65 | - | -
Acyl-(acyl carrier protein):phosphate acyltransferase (C18:0) | H+ + Octadecanoyl-ACP (n-C18:0ACP) + Phosphate => Acyl carrier protein + Octadecanoyl-phosphate (n-C18:0) | cytosol | - | plsX [WP_036123928_1] | -
Acyl-phosphate:glycerol-3-phosphate acyltransferase (C18:0) | Glycerol 3-phosphate + Octadecanoyl-phosphate (n-C18:0) => 1-octadecanoyl-sn-glycerol 3-phosphate + H+ + Phosphate | cytosol | - | plsY [WP_025116311_1] or HR49_RS21830 [WP_036122687_1] | -
1-octadecanoyl-sn-glycerol 3-phosphate O-acyltransferase (n-C18:0) | 1-octadecanoyl-sn-glycerol 3-phosphate + Octadecanoyl-ACP (n-C18:0ACP) => Acyl carrier protein + 1,2-dioctadecanoyl-sn-glycerol 3-phosphate | cytosol | 2.3.1.51 | - | -
CDP-diacylglycerol synthetase (n-C18:0) | CTP + H+ + 1,2-dioctadecanoyl-sn-glycerol 3-phosphate => CDP-1,2-dioctadecanoylglycerol + Diphosphate | cytosol | 2.7.7.41 | HR49_RS06350 [WP_036119558_1] | -
Phosphatidylglycerol synthase (n-C18:0) | CDP-1,2-dioctadecanoylglycerol + Glycerol 3-phosphate => CMP + H+ + Phosphatidylglycerophosphate (dioctadecanoyl, n-C18:0) | cytosol | 2.7.8.5 | - | -
Phosphatidylserine syntase (n-C18:0) | CDP-1,2-dioctadecanoylglycerol + L-Serine => CMP + H+ + Phosphatidylserine (dioctadecanoyl, n-C18:0) | cytosol | 2.7.8.8 | pssA [WP_008180930_1] | -
Phosphatidylserine decarboxylase (n-C18:0) | H+ + Phosphatidylserine (dioctadecanoyl, n-C18:0) => CO2 + Phosphatidylethanolamine (dioctadecanoyl, n-C18:0) | cytosol | 4.1.1.65 | - | -
Acyl-(acyl carrier protein):phosphate acyltransferase (C18:1) | H+ + Cis-octadec-11-enoyl-[acyl-carrier protein] (n-C18:1) + Phosphate => Acyl carrier protein + Octadecanoyl-phosphate (n-C18:1) | cytosol | - | plsX [WP_036123928_1] | -
Acyl-phosphate:glycerol-3-phosphate acyltransferase (C18:1) | Glycerol 3-phosphate + Octadecanoyl-phosphate (n-C18:1) => 1-octadec-11-enoyl-sn-glycerol 3-phosphate + H+ + Phosphate | cytosol | - | plsY [WP_025116311_1] or HR49_RS21830 [WP_036122687_1] | -
1-octadec-7-enoyl-sn-glycerol 3-phosphate O-acyltransferase (n-C18:1) | 1-octadec-11-enoyl-sn-glycerol 3-phosphate + Cis-octadec-11-enoyl-[acyl-carrier protein] (n-C18:1) => Acyl carrier protein + 1,2-dioctadec-11-enoyl-sn-glycerol 3-phosphate | cytosol | 2.3.1.51 | - | -
CDP-diacylglycerol synthetase (n-C18:1) | CTP + H+ + 1,2-dioctadec-11-enoyl-sn-glycerol 3-phosphate => CDP-1,2-dioctadec-11-enoylglycerol + Diphosphate | cytosol | 2.7.7.41 | HR49_RS06350 [WP_036119558_1] | -
Phosphatidylserine syntase (n-C18:1) | CDP-1,2-dioctadec-11-enoylglycerol + L-Serine => CMP + H+ + Phosphatidylserine (dioctadec-11-enoyl, n-C18:1) | cytosol | 2.7.8.8 | pssA [WP_008180930_1] | -
Phosphatidylserine decarboxylase (n-C18:1) | H+ + Phosphatidylserine (dioctadec-11-enoyl, n-C18:1) => CO2 + Phosphatidylethanolamine (dioctadec-11-enoyl, n-C18:1) | cytosol | 4.1.1.65 | - | -
Diacylglycerol kinase (n-C16:1) | 1,2-Diacyl-sn-glycerol (dihexadec-9-enoyl, n-C16:1) + ATP => ADP + H+ + 1,2-dihexadec-9-enoyl-sn-glycerol 3-phosphate | cytosol | - | HR49_RS03485 [WP_036120668_1] | -
Diacylglycerol kinase (n-C18:0) | 1,2-Diacyl-sn-glycerol (dioctadecanoyl, n-C18:0) + ATP => ADP + H+ + 1,2-dioctadecanoyl-sn-glycerol 3-phosphate | cytosol | - | HR49_RS03485 [WP_036120668_1] | -
Diacylglycerol kinase (n-C18:1) | 1,2-Diacyl-sn-glycerol (dioctadec-11-enoyl, n-C18:1) + ATP => ADP + H+ + 1,2-dioctadec-11-enoyl-sn-glycerol 3-phosphate | cytosol | - | HR49_RS03485 [WP_036120668_1] | -
Lysophospholipase L2 (2-acylglycerophosphoethanolamine, n-C14:0) | 2-Acyl-sn-glycero-3-phosphoethanolamine (n-C14:0) + H2O => Sn-Glycero-3-phosphoethanolamine + H+ + Tetradecanoate (n-C14:0) | cytosol | - | - | -
Glycerophosphodiester phosphodiesterase (Glycerophosphoethanolamine) | Sn-Glycero-3-phosphoethanolamine + H2O => Ethanolamine + Glycerol 3-phosphate + H+ | cytosol | 3.1.4.46 | HR49_RS21695 [WP_036122757_1] or HR49_RS19145 [WP_036123748_1] or HR49_RS14375 [WP_036125236_1] or HR49_RS08970 [WP_036126921_1] | -
Glycerol-3-phosphate acyltransferase (C12:0) | Dodecanoyl-ACP (n-C12:0ACP) + Glycerol 3-phosphate => 1-dodecanoyl-sn-glycerol 3-phosphate + Acyl carrier protein | cytosol | 2.3.1.15 | plsX [WP_036123928_1] | -
Glycerol-3-phosphate acyltransferase (C14:0) | Glycerol 3-phosphate + Myristoyl-ACP (n-C14:0ACP) => 1-tetradecanoyl-sn-glycerol 3-phosphate + Acyl carrier protein | cytosol | 2.3.1.15 | plsX [WP_036123928_1] | -
Glycerol-3-phosphate acyltransferase (C16:0) | Glycerol 3-phosphate + Palmitoyl-ACP (n-C16:0ACP) => 1-hexadecanoyl-sn-glycerol 3-phosphate + Acyl carrier protein | cytosol | 2.3.1.15 | plsY [WP_025116311_1] or plsX [WP_036123928_1] | -
Glycerol-3-phosphate acyltransferase (C16:1) | Glycerol 3-phosphate + Cis-hexadec-9-enoyl-[acyl-carrier protein] (n-C16:1) => 1-hexadec-9-enoyl-sn-glycerol 3-phosphate + Acyl carrier protein | cytosol | 2.3.1.15 | plsY [WP_025116311_1] or plsX [WP_036123928_1] | -
Glycerol-3-phosphate acyltransferase (C18:0) | Glycerol 3-phosphate + Octadecanoyl-ACP (n-C18:0ACP) => 1-octadecanoyl-sn-glycerol 3-phosphate + Acyl carrier protein | cytosol | 2.3.1.15 | plsY [WP_025116311_1] or plsX [WP_036123928_1] | -
Glycerol-3-phosphate acyltransferase (C18:1) | Glycerol 3-phosphate + Cis-octadec-11-enoyl-[acyl-carrier protein] (n-C18:1) => 1-octadec-11-enoyl-sn-glycerol 3-phosphate + Acyl carrier protein | cytosol | 2.3.1.15 | plsY [WP_025116311_1] or plsX [WP_036123928_1] | -
Glycerol-3-phosphate dehydrogenase (NAD) | Glycerol 3-phosphate + NAD+ <=> Dihydroxyacetone phosphate + H+ + NADH | cytosol | 1.1.1.94 | HR49_RS16650 [WP_036124568_1] | -
Glycerol 3 phosphate dehydrogenase  menaquinone 7 | Glycerol 3-phosphate + Menaquinone 7 => Dihydroxyacetone phosphate + Menaquinol 7 | cytosol | - | HR49_RS03515 [WP_036127372_1] | -
Lysophospholipase L2 (2-acylglycerophosphoethanolamine, n-C16:0) | 2-Acyl-sn-glycero-3-phosphoethanolamine (n-C16:0) + H2O => Sn-Glycero-3-phosphoethanolamine + H+ + Hexadecanoate (n-C16:0) | cytosol | 3.1.1.5 | - | -
Lysophospholipase L2 (2-acylglycerophosphoethanolamine, n-C16:1) | 2-Acyl-sn-glycero-3-phosphoethanolamine (n-C16:1) + H2O => Sn-Glycero-3-phosphoethanolamine + H+ + Hexadecenoate (n-C16:1) | cytosol | - | - | -
Lysophospholipase L2 (2-acylglycerophosphoethanolamine, n-C18:1) | 2-Acyl-sn-glycero-3-phosphoethanolamine (n-C18:1) + H2O => Sn-Glycero-3-phosphoethanolamine + H+ + Octadecenoate (n-C18:1) | cytosol | - | - | -
Lysophospholipase L2 (2-acylglycerophosphoglycerol, n-C16:1) | 2-Acyl-sn-glycero-3-phosphoglycerol (n-C16:1) + H2O => Glycerophosphoglycerol + H+ + Hexadecenoate (n-C16:1) | cytosol | - | - | -
Glycerophosphodiester phosphodiesterase (Glycerophosphoglycerol) | Glycerophosphoglycerol + H2O => Glycerol + Glycerol 3-phosphate + H+ | cytosol | 3.1.4.46 | HR49_RS21695 [WP_036122757_1] or HR49_RS19145 [WP_036123748_1] or HR49_RS14375 [WP_036125236_1] | -
Phosphatidate phosphatase (periplasmic, n-C16:1) | H2O + 1,2-dihexadec-9-enoyl-sn-glycerol 3-phosphate => 1,2-Diacyl-sn-glycerol (dihexadec-9-enoyl, n-C16:1) + Phosphate | periplasm | - | - | -
Phosphatidate phosphatase (periplasmic, n-C18:0) | H2O + 1,2-dioctadecanoyl-sn-glycerol 3-phosphate => 1,2-Diacyl-sn-glycerol (dioctadecanoyl, n-C18:0) + Phosphate | periplasm | - | - | -
Phosphatidate phosphatase (periplasmic, n-C18:1) | H2O + 1,2-dioctadec-11-enoyl-sn-glycerol 3-phosphate => 1,2-Diacyl-sn-glycerol (dioctadec-11-enoyl, n-C18:1) + Phosphate | periplasm | - | - | -
Phosphatidylglycerol phosphate phosphatase (periplasm, n-C16:1) | H2O + Phosphatidylglycerophosphate (dihexadec-9-enoyl, n-C16:1) => Phosphatidylglycerol (dihexadec-9-enoyl, n-C16:1) + Phosphate | periplasm | 3.1.3.27 | - | -
Phospholipase A1 (phosphatidylglycerol, n-C16:1) (periplasm) | H2O + Phosphatidylglycerol (dihexadec-9-enoyl, n-C16:1) => 2-Acyl-sn-glycero-3-phosphoglycerol (n-C16:1) + H+ + Hexadecenoate (n-C16:1) | periplasm | - | - | -
Phosphatidylglycerol phosphate phosphatase (periplasm, n-C18:0) | H2O + Phosphatidylglycerophosphate (dioctadecanoyl, n-C18:0) => Phosphatidylglycerol (dioctadecanoyl, n-C18:0) + Phosphate | periplasm | 3.1.3.27 | - | -
Phospholipase A2 (phosphatidylglycerol, n-C18:0) (periplasm) | H2O + Phosphatidylglycerol (dioctadecanoyl, n-C18:0) => 1-Acyl-sn-glycero-3-phosphoglycerol (n-C18:0) + H+ + Octadecanoate (n-C18:0) | periplasm | - | - | -
Lysophospholipase L1 (2-acylglycerophosphoglycerol, n-C18:0) (periplasm) | 1-Acyl-sn-glycero-3-phosphoglycerol (n-C18:0) + H2O => Glycerophosphoglycerol + H+ + Octadecanoate (n-C18:0) | periplasm | - | - | -
Phospholipase A1 (phosphatidylethanolamine, n-C14:0) (periplasm) | H2O + Phosphatidylethanolamine (ditetradecanoyl, n-C14:0) => 2-Acyl-sn-glycero-3-phosphoethanolamine (n-C14:0) + H+ + Tetradecanoate (n-C14:0) | periplasm | - | - | -
Phospholipase A1 (phosphatidylethanolamine, n-C14:1) (periplasm) | H2O + Phosphatidylethanolamine (ditetradec-7-enoyl, n-C14:1) => 2-Acyl-sn-glycero-3-phosphoethanolamine (n-C14:1) + H+ + Tetradecenoate (n-C14:1) | periplasm | - | - | -
Phospholipase A1 (phosphatidylethanolamine, n-C16:0) (periplasm) | H2O + Phosphatidylethanolamine (dihexadecanoyl, n-C16:0) => 2-Acyl-sn-glycero-3-phosphoethanolamine (n-C16:0) + H+ + Hexadecanoate (n-C16:0) | periplasm | 3.1.1.32 | - | -
Phospholipase A1 (phosphatidylethanolamine, n-C16:1) (periplasm) | H2O + Phosphatidylethanolamine (dihexadec-9enoyl, n-C16:1) => 2-Acyl-sn-glycero-3-phosphoethanolamine (n-C16:1) + H+ + Hexadecenoate (n-C16:1) | periplasm | - | - | -
Phospholipase A1 (phosphatidylethanolamine, n-C18:1) (periplasm) | H2O + Phosphatidylethanolamine (dioctadec-11-enoyl, n-C18:1) => 2-Acyl-sn-glycero-3-phosphoethanolamine (n-C18:1) + H+ + Octadecenoate (n-C18:1) | periplasm | - | - | -
Phospholipase A2 (phosphatidate, n-C12:0) (periplasm) | H2O + 1,2-didodecanoyl-sn-glycerol 3-phosphate => 1-dodecanoyl-sn-glycerol 3-phosphate + Dodecanoate (n-C12:0) + H+ | periplasm | 3.1.1.4 | - | -
Lysophospholipase L1 (2-acylglycerophosphotidate, n-C12:0) (periplasm) | 1-dodecanoyl-sn-glycerol 3-phosphate + H2O => Dodecanoate (n-C12:0) + Glycerol 3-phosphate + H+ | periplasm | 3.1.1.5 | - | -
Phospholipase A2 (phosphatidate, n-C14:0) (periplasm) | H2O + 1,2-ditetradecanoyl-sn-glycerol 3-phosphate => 1-tetradecanoyl-sn-glycerol 3-phosphate + H+ + Tetradecanoate (n-C14:0) | periplasm | 3.1.1.4 | - | -
Lysophospholipase L1 (2-acylglycerophosphotidate, n-C14:0) (periplasm) | 1-tetradecanoyl-sn-glycerol 3-phosphate + H2O => Glycerol 3-phosphate + H+ + Tetradecanoate (n-C14:0) | periplasm | 3.1.1.5 | - | -
Phospholipase A2 (phosphatidate, n-C16:0) (periplasm) | H2O + 1,2-dihexadecanoyl-sn-glycerol 3-phosphate => 1-hexadecanoyl-sn-glycerol 3-phosphate + H+ + Hexadecanoate (n-C16:0) | periplasm | 3.1.1.4 | - | -
Lysophospholipase L1 (2-acylglycerophosphotidate, n-C16:0) (periplasm) | 1-hexadecanoyl-sn-glycerol 3-phosphate + H2O => Glycerol 3-phosphate + H+ + Hexadecanoate (n-C16:0) | periplasm | 3.1.1.5 | - | -
Phospholipase A2 (phosphatidylethanolamine, n-C12:0) (periplasm) | H2O + Phosphatidylethanolamine (didodecanoyl, n-C12:0) => 1-Acyl-sn-glycero-3-phosphoethanolamine (n-C12:0) + Dodecanoate (n-C12:0) + H+ | periplasm | - | - | -
Lysophospholipase L1 (2-acylglycerophosphoethanolamine, n-C12:0) (periplasm) | 1-Acyl-sn-glycero-3-phosphoethanolamine (n-C12:0) + H2O => Dodecanoate (n-C12:0) + Sn-Glycero-3-phosphoethanolamine + H+ | periplasm | - | - | -
Phospholipase A2 (phosphatidylethanolamine, n-C18:0) (periplasm) | H2O + Phosphatidylethanolamine (dioctadecanoyl, n-C18:0) => 1-Acyl-sn-glycero-3-phosphoethanolamine (n-C18:0) + H+ + Octadecanoate (n-C18:0) | periplasm | - | - | -
Lysophospholipase L1 (2-acylglycerophosphoethanolamine, n-C18:0) (periplasm) | 1-Acyl-sn-glycero-3-phosphoethanolamine (n-C18:0) + H2O => Sn-Glycero-3-phosphoethanolamine + H+ + Octadecanoate (n-C18:0) | periplasm | - | - | -